One subsystem of SRR9206183.asm1 (Gibbons-Lab/2021_microbiome_course_data), a genome-scale metabolic model of an organism or community that the file does not name: 6 reactions and 4 genes.
The model file names no subsystems; reactions are grouped by the subsystem or pathway that their identifiers have in BiGG, VMH, KEGG or MetaCyc, so a group may be only a fragment of its pathway.

1. DACL
   4-aminobenzoate-glutamate + H2O + H+ <=> 4-Aminobenzoate + D-Glutamate  (cytosol)

2. Dihydropteroate synthase
   2 Amino 4 hydroxy 6 hydroxymethyl 7 8 dihydropteridine + 4-Aminobenzoate => Dihydropteroate + H2O  (cytosol)
   Genes: k141_42_55

3. Dihydrofolate:NAD+ oxidoreductase, EC 1.5.1.3
   Folate + H+ + NADH => 7,8-Dihydrofolate + NAD+  (cytosol)
   Genes: k141_153_214

4. Dihydroneopterin aldolase
   Dihydroneopterin => 2 Amino 4 hydroxy 6 hydroxymethyl 7 8 dihydropteridine + Glycolaldehyde  (cytosol)
   Genes: k141_150_208 or k141_41_53

5. 5,6,7,8-Tetrahydrofolate:NAD+ oxidoreductase, EC 1.5.1.3
   Folate + 2 H+ + 2 NADH => 2 NAD+ + 5,6,7,8-Tetrahydrofolate  (cytosol)
   Genes: k141_153_214

6. 5,6,7,8-Tetrahydrofolate:NADP+ oxidoreductase, EC 1.5.1.3
   Folate + 2 H+ + 2 NADPH => 2 NADP+ + 5,6,7,8-Tetrahydrofolate  (cytosol)
   Genes: k141_153_214

Genes: k141_153_214, k141_150_208, k141_41_53, k141_42_55

Subsystem: Folate biosynthesis